Fructose and mannose metabolism in Thermotoga maritima MSB8
Subsystem of Thermotoga_maritima_MSB8_GCF_000008545.1 (wupeng1998/PEAR), a genome-scale metabolic model of Thermotoga maritima MSB8. It holds 5 reactions and 3 genes.
The model file names no subsystems; reactions are grouped by the subsystem or pathway that their identifiers have in BiGG, VMH, KEGG or MetaCyc, so a group may be only a fragment of its pathway.

- ATP + D-Fructose 1-phosphate => ADP + Beta-D-Fructose 1,6-bisphosphate in the cytosol. ATP:D-fructose-1-phosphate 6-phosphotransferase, encoded by WP_004080817.1.
- D-Fructose 1-phosphate <=> Dihydroxyacetone phosphate + D-Glyceraldehyde in the cytosol. D Fructose 1 phosphate D glyceraldehyde 3 phosphate lyase (EC 4.1.2.13), encoded by WP_004082977.1.
- D-Fructose 6-phosphate + ITP => D-Fructose 1,6-bisphosphate + H+ + IDP in the cytosol. X, encoded by WP_004082880.1 and WP_004082880.1.
- CTP + D-Fructose 6-phosphate => CDP + D-Fructose 1,6-bisphosphate + H+ in the cytosol. X, encoded by WP_004082880.1 and WP_004082880.1.
- D-Fructose 6-phosphate + UTP => D-Fructose 1,6-bisphosphate + H+ + UDP in the cytosol. UTP:D-fructose-6-phosphate 1-phosphotransferase EC:2.7.1.11, encoded by WP_004082880.1 and WP_004082880.1.